KBase model GCF_000829195.1: Transport
Organism: Bacillus sp. OxB-1
72 reactions and 92 genes.
The model file names no subsystems; reactions are grouped by the subsystem or pathway that their identifiers have in BiGG, VMH, KEGG or MetaCyc, so a group may be only a fragment of its pathway.

1. Transport of dicarboxylates, extracellular, EC 2.A.56.-.-
   H+ [extracellular space] + Fumarate [extracellular space] <=> H+ [cytosol] + Fumarate [cytosol]
   Genes: OXB_RS12115 and OXB_RS15740 and OXB_RS04550 and OXB_RS03525 and OXB_RS13975 and OXB_RS03145 and OXB_RS04420

2. Transport of succinate, extracellular, EC 2.A.56.-.-
   Succinate [extracellular space] + H+ [extracellular space] <=> Succinate [cytosol] + H+ [cytosol]
   Genes: OXB_RS12115 and OXB_RS15740 and OXB_RS04550 and OXB_RS13975 and OXB_RS03145 and OXB_RS03525 and OXB_RS04420

3. L-methionine R-oxide transport via ABC system
   H2O [cytosol] + ATP [cytosol] + L-methionine R-oxide [extracellular space] => ADP [cytosol] + Phosphate [cytosol] + H+ [cytosol] + L-methionine R-oxide [cytosol]
   Genes: OXB_RS00485 and OXB_RS16865 and OXB_RS04655 and OXB_RS04650 and OXB_RS00490 and OXB_RS16860 and OXB_RS16855

4. Lead (Pb+2) ABC transporter
   H2O [cytosol] + ATP [cytosol] + Pb [cytosol] => ADP [cytosol] + Phosphate [cytosol] + H+ [cytosol] + Pb [extracellular space]
   Genes: OXB_RS05780 and OXB_RS03080 and OXB_RS01475 and OXB_RS02710

5. arsenobetaine transport in via proton symport
   H+ [extracellular space] + ARSENOBETAINE [extracellular space] <=> H+ [cytosol] + ARSENOBETAINE [cytosol]
   Genes: OXB_RS07955 and OXB_RS13520

6. oligopeptide-transporting ATPase, EC 3.6.3.23, 3.A.1.5.-
   H2O [cytosol] + ATP [cytosol] + L-alanylglycine [extracellular space] => ADP [cytosol] + Phosphate [cytosol] + H+ [cytosol] + L-alanylglycine [cytosol]
   Genes: (OXB_RS07865 and OXB_RS07995 and OXB_RS01400 and OXB_RS09245) or OXB_RS09235 or (OXB_RS01405 and OXB_RS07860 and OXB_RS09240 and OXB_RS07990) or (OXB_RS07975 and OXB_RS01395) or (OXB_RS09430 and OXB_RS07820 and OXB_RS09225)

7. Dipeptide transport via ABC system (ala-thr), EC 3.A.1.5.-
   H2O [cytosol] + ATP [cytosol] + ala-L-Thr-L [extracellular space] => ADP [cytosol] + Phosphate [cytosol] + H+ [cytosol] + ala-L-Thr-L [cytosol]
   Genes: (OXB_RS07865 and OXB_RS07995 and OXB_RS01400 and OXB_RS09245) or OXB_RS09235 or (OXB_RS01405 and OXB_RS07860 and OXB_RS09240 and OXB_RS07990) or (OXB_RS07975 and OXB_RS01395) or (OXB_RS09430 and OXB_RS07820 and OXB_RS09225)

8. phosphate ABC transporter permease protein
   PPi [cytosol] + H+ [cytosol] => PPi [extracellular space] + H+ [extracellular space]
   Genes: OXB_RS03010

9. Dipeptide transport via ABC system (ala-glu), EC 3.A.1.5.-
   H2O [cytosol] + ATP [cytosol] + ala-L-glu-L [extracellular space] => ADP [cytosol] + Phosphate [cytosol] + H+ [cytosol] + ala-L-glu-L [cytosol]
   Genes: (OXB_RS07865 and OXB_RS07995 and OXB_RS01400 and OXB_RS09245) or OXB_RS09235 or (OXB_RS09240 and OXB_RS07860 and OXB_RS01405 and OXB_RS07990) or (OXB_RS07975 and OXB_RS01395) or (OXB_RS07820 and OXB_RS09430 and OXB_RS09225)

10. menauinol oxidase (7:2 protons)
   0.5 O2 [cytosol] + 4 H+ [cytosol] + mql7 [cytosol] => H2O [cytosol] + 4 H+ [extracellular space] + Menaquinone 7 [cytosol]
   Genes: OXB_RS13320 and OXB_RS13325 and OXB_RS13310 and OXB_RS13315

11. cytochrome-c reductase (menaquinol 7: 3 protons), EC 1.10.2.2
   H+ [cytosol] + 2 Cytochrome c3+ [cytosol] + mql7 [cytosol] <=> 3 H+ [extracellular space] + 2 Cytochrome c2+ [cytosol] + Menaquinone 7 [cytosol]
   Genes: OXB_RS11880 and OXB_RS11890 and OXB_RS11885

12. cytochrome-c oxidase (H+/e- = 2), EC 1.9.3.1
   0.5 O2 [cytosol] + 6 H+ [cytosol] + 2 Cytochrome c2+ [cytosol] <=> H2O [cytosol] + 4 H+ [extracellular space] + 2 Cytochrome c3+ [cytosol]
   Genes: OXB_RS09780 and OXB_RS09790 and OXB_RS09785 and OXB_RS09775

13. Branched chain amino acid:H+ symporter (Leucine)
   H+ [extracellular space] + L-Leucine [extracellular space] <=> H+ [cytosol] + L-Leucine [cytosol]
   Genes: OXB_RS16745 and OXB_RS08410 and OXB_RS04730

14. oligopeptide-transporting ATPase, EC 3.6.3.23, 3.A.1.5.-
   H2O [cytosol] + ATP [cytosol] + Cys-Gly [extracellular space] => ADP [cytosol] + Phosphate [cytosol] + H+ [cytosol] + Cys-Gly [cytosol]
   Genes: (OXB_RS07865 and OXB_RS07995 and OXB_RS01400 and OXB_RS09245) or OXB_RS09235 or (OXB_RS09240 and OXB_RS07860 and OXB_RS01405 and OXB_RS07990) or (OXB_RS07975 and OXB_RS01395) or (OXB_RS07820 and OXB_RS09430 and OXB_RS09225)

15. hexanesulfonate transport via ABC system
   H2O [cytosol] + ATP [cytosol] + hexanesulfonate [extracellular space] => ADP [cytosol] + Phosphate [cytosol] + H+ [cytosol] + hexanesulfonate [cytosol]
   Genes: OXB_RS11520 and OXB_RS08020 and OXB_RS06040

16. oligopeptide-transporting ATPase, EC 3.6.3.23, 3.A.1.5.-
   H2O [cytosol] + ATP [cytosol] + Gly-Met [extracellular space] => ADP [cytosol] + Phosphate [cytosol] + H+ [cytosol] + Gly-Met [cytosol]
   Genes: (OXB_RS07865 and OXB_RS07995 and OXB_RS01400 and OXB_RS09245) or OXB_RS09235 or (OXB_RS09240 and OXB_RS01405 and OXB_RS07860 and OXB_RS07990) or (OXB_RS07975 and OXB_RS01395) or (OXB_RS09430 and OXB_RS07820 and OXB_RS09225)

17. cytochrome oxidase bo3 (ubiquinol-8: 2.5 protons)
   0.5 O2 [cytosol] + 2.5 H+ [cytosol] + Ubiquinol-8 [cytosol] => H2O [cytosol] + 2.5 H+ [extracellular space] + Ubiquinone-8 [cytosol]
   Genes: (OXB_RS01770 and OXB_RS01775) or OXB_RS15930

18. oligopeptide-transporting ATPase, EC 3.6.3.23, 3.A.1.5.-
   H2O [cytosol] + ATP [cytosol] + ala-L-asp-L [extracellular space] => ADP [cytosol] + Phosphate [cytosol] + H+ [cytosol] + ala-L-asp-L [cytosol]
   Genes: (OXB_RS07865 and OXB_RS07995 and OXB_RS01400 and OXB_RS09245) or OXB_RS09235 or (OXB_RS09240 and OXB_RS01405 and OXB_RS07860 and OXB_RS07990) or (OXB_RS07975 and OXB_RS01395) or (OXB_RS09430 and OXB_RS07820 and OXB_RS09225)

19. Branched chain amino acid:H+ symporter (Isoleucine)
   H+ [extracellular space] + L-Isoleucine [extracellular space] <=> H+ [cytosol] + L-Isoleucine [cytosol]
   Genes: OXB_RS16745 and OXB_RS08410 and OXB_RS04730

20. Gly-Phe ABC transporters, EC 3.A.1.5.-
   H2O [cytosol] + ATP [cytosol] + Gly-Phe [extracellular space] => ADP [cytosol] + Phosphate [cytosol] + H+ [cytosol] + Gly-Phe [cytosol]
   Genes: (OXB_RS07865 and OXB_RS07995 and OXB_RS01400 and OXB_RS09245) or OXB_RS09235 or (OXB_RS09240 and OXB_RS01405 and OXB_RS07860 and OXB_RS07990) or (OXB_RS07975 and OXB_RS01395) or (OXB_RS09225 and OXB_RS09430 and OXB_RS07820)

21. ferrichrome transport via ABC system
   H2O [cytosol] + ATP [cytosol] + Ferrichrome [extracellular space] => ADP [cytosol] + Phosphate [cytosol] + H+ [cytosol] + Ferrichrome [cytosol]
   Genes: OXB_RS02840

22. Butyro-betaine ABC transport
   H2O [cytosol] + ATP [cytosol] + Butyro-betaine [extracellular space] => ADP [cytosol] + Phosphate [cytosol] + H+ [cytosol] + Butyro-betaine [cytosol]
   Genes: OXB_RS16925 and OXB_RS07930 and OXB_RS16920

23. Gly-Cys ABC transporters, EC 3.A.1.5.-
   H2O [cytosol] + ATP [cytosol] + Gly-Cys [extracellular space] => ADP [cytosol] + Phosphate [cytosol] + H+ [cytosol] + Gly-Cys [cytosol]
   Genes: (OXB_RS07865 and OXB_RS07995 and OXB_RS01400 and OXB_RS09245) or OXB_RS09235 or (OXB_RS01405 and OXB_RS07860 and OXB_RS09240 and OXB_RS07990) or (OXB_RS07975 and OXB_RS01395) or (OXB_RS07820 and OXB_RS09430 and OXB_RS09225)

24. Xanthine ion-coupled transport, EC 2.A.40.-.-
   H+ [extracellular space] + XAN [extracellular space] <=> H+ [cytosol] + XAN [cytosol]
   Genes: OXB_RS11490 and OXB_RS04580

25. oligopeptide-transporting ATPase, EC 3.6.3.23, 3.A.1.5.-
   H2O [cytosol] + ATP [cytosol] + Gly-Gln [extracellular space] => ADP [cytosol] + Phosphate [cytosol] + H+ [cytosol] + Gly-Gln [cytosol]
   Genes: (OXB_RS07865 and OXB_RS07995 and OXB_RS01400 and OXB_RS09245) or OXB_RS09235 or (OXB_RS09240 and OXB_RS01405 and OXB_RS07860 and OXB_RS07990) or (OXB_RS07975 and OXB_RS01395) or (OXB_RS09430 and OXB_RS07820 and OXB_RS09225)

26. allantoin transport in via proton symport
   H+ [extracellular space] + Allantoin [extracellular space] <=> H+ [cytosol] + Allantoin [cytosol]
   Genes: OXB_RS08075

27. riboflavin transport in via proton symport
   H+ [extracellular space] + Riboflavin [extracellular space] <=> H+ [cytosol] + Riboflavin [cytosol]
   Genes: OXB_RS11700

28. ATP phosphohydrolase (vitamin B12-importing), EC 3.6.3.33
   H2O [cytosol] + ATP [cytosol] + Vitamin B12r [extracellular space] => ADP [cytosol] + Phosphate [cytosol] + H+ [cytosol] + Vitamin B12r [cytosol]
   Genes: OXB_RS07205 and OXB_RS08110 and OXB_RS08115 and OXB_RS08120 and OXB_RS01140 and OXB_RS06455 and OXB_RS16460

29. cytosine transport in via proton symport
   H+ [extracellular space] + Cytosine [extracellular space] <=> H+ [cytosol] + Cytosine [cytosol]
   Genes: OXB_RS08075

30. Thiamine transporter
   H+ [extracellular space] + Thiamin [extracellular space] <=> H+ [cytosol] + Thiamin [cytosol]
   Genes: OXB_RS08075

31. Arsenate transporter
   Arsenate [cytosol] => Arsenate [extracellular space]
   Genes: OXB_RS00605

32. Inorganic phosphate transporter, EC 2.A.20.-.-
   Phosphate [cytosol] + H+ [cytosol] => Phosphate [extracellular space] + H+ [extracellular space]
   Genes: OXB_RS03010

33. Alanine-Sodium symporter
   L-Alanine [extracellular space] + Na+ [extracellular space] <=> L-Alanine [cytosol] + Na+ [cytosol]
   Genes: OXB_RS03590 and OXB_RS01675

34. ZN2t4
   Zn2+ [cytosol] + H+ [extracellular space] + K+ [extracellular space] <=> Zn2+ [extracellular space] + H+ [cytosol] + K+ [cytosol]
   Genes: OXB_RS05765

35. L-tryptophan transport in via proton symport, EC 2.A.3.1.-
   L-Tryptophan [extracellular space] + H+ [extracellular space] <=> L-Tryptophan [cytosol] + H+ [cytosol]
   Genes: OXB_RS01040

36. Gly-Try ABC transporters, EC 3.A.1.5.-
   H2O [cytosol] + ATP [cytosol] + Gly-Tyr [extracellular space] => ADP [cytosol] + Phosphate [cytosol] + H+ [cytosol] + Gly-Tyr [cytosol]
   Genes: (OXB_RS07865 and OXB_RS07995 and OXB_RS01400 and OXB_RS09245) or OXB_RS09235 or (OXB_RS09240 and OXB_RS01405 and OXB_RS07860 and OXB_RS07990) or (OXB_RS07975 and OXB_RS01395) or (OXB_RS07820 and OXB_RS09430 and OXB_RS09225)

37. Proton sodium antiport
   H+ [cytosol] + Na+ [extracellular space] <=> H+ [extracellular space] + Na+ [cytosol]
   Genes: OXB_RS00425 or OXB_RS00425

38. Glycine betaine transport via proton symport, reversible, EC 2.A.1.6.-
   H+ [extracellular space] + BET [extracellular space] <=> H+ [cytosol] + BET [cytosol]
   Genes: OXB_RS07955 and OXB_RS13520

39. cobalt transport in/out via permease (no H+)
   Co2+ [cytosol] <=> Co2+ [extracellular space]
   Genes: OXB_RS17310

40. arsenobetaine transport in via ABC system
   H2O [cytosol] + ATP [cytosol] + ARSENOBETAINE [extracellular space] => ADP [cytosol] + Phosphate [cytosol] + H+ [cytosol] + ARSENOBETAINE [cytosol]
   Genes: OXB_RS16925 and OXB_RS07930 and OXB_RS16920

41. L-methionine S-oxide transport via ABC system
   H2O [cytosol] + ATP [cytosol] + L-Methionine S-oxide [extracellular space] => ADP [cytosol] + Phosphate [cytosol] + H+ [cytosol] + L-Methionine S-oxide [cytosol]
   Genes: OXB_RS00485 and OXB_RS16865 and OXB_RS04655 and OXB_RS04650 and OXB_RS00490 and OXB_RS16860 and OXB_RS16855

42. oligopeptide-transporting ATPase, EC 3.6.3.23, 3.A.1.5.-
   H2O [cytosol] + ATP [cytosol] + Ala-Leu [extracellular space] => ADP [cytosol] + Phosphate [cytosol] + H+ [cytosol] + Ala-Leu [cytosol]
   Genes: (OXB_RS07865 and OXB_RS07995 and OXB_RS01400 and OXB_RS09245) or OXB_RS09235 or (OXB_RS09240 and OXB_RS07860 and OXB_RS01405 and OXB_RS07990) or (OXB_RS07975 and OXB_RS01395) or (OXB_RS09430 and OXB_RS07820 and OXB_RS09225)

43. cadminum transport out via antiport
   H+ [extracellular space] + K+ [extracellular space] + Cd2+ [cytosol] <=> H+ [cytosol] + K+ [cytosol] + Cd2+ [extracellular space]
   Genes: OXB_RS05765

44. ethanolamine transport in/out via proton symport, EC 2.A.3.5.-
   H+ [extracellular space] + Aminoethanol [extracellular space] <=> H+ [cytosol] + Aminoethanol [cytosol]
   Genes: OXB_RS09015 and OXB_RS06740

45. cysteate transport via ABC system
   H2O [cytosol] + ATP [cytosol] + L-Cysteate [extracellular space] => ADP [cytosol] + Phosphate [cytosol] + H+ [cytosol] + L-Cysteate [cytosol]
   Genes: OXB_RS08020 and OXB_RS06040 and OXB_RS11520

46. oligopeptide-transporting ATPase, EC 3.6.3.23
   H2O [cytosol] + ATP [cytosol] + gly-asp-L [extracellular space] => ADP [cytosol] + Phosphate [cytosol] + H+ [cytosol] + gly-asp-L [cytosol]
   Genes: (OXB_RS07865 and OXB_RS07995 and OXB_RS01400 and OXB_RS09245) or OXB_RS09235 or (OXB_RS09240 and OXB_RS01405 and OXB_RS07860 and OXB_RS07990) or (OXB_RS07975 and OXB_RS01395) or (OXB_RS09225 and OXB_RS09430 and OXB_RS07820)

47. nitrate transport in via proton symport
   H+ [extracellular space] + Nitrate [extracellular space] <=> H+ [cytosol] + Nitrate [cytosol]
   Genes: OXB_RS06680

48. MOPS transport via ABC system
   H2O [cytosol] + ATP [cytosol] + MOPS [extracellular space] => ADP [cytosol] + Phosphate [cytosol] + H+ [cytosol] + MOPS [cytosol]
   Genes: OXB_RS11520 and OXB_RS08020 and OXB_RS06040

49. Hypoxanthine ion-coupled transport
   H+ [extracellular space] + HYXN [extracellular space] <=> H+ [cytosol] + HYXN [cytosol]
   Genes: OXB_RS01205 and OXB_RS01970

50. Dipeptide transport via ABC system (gly-pro-L), EC 3.A.1.5.-
   H2O [cytosol] + ATP [cytosol] + gly-pro-L [extracellular space] => ADP [cytosol] + Phosphate [cytosol] + H+ [cytosol] + gly-pro-L [cytosol]
   Genes: (OXB_RS07865 and OXB_RS07995 and OXB_RS01400 and OXB_RS09245) or OXB_RS09235 or (OXB_RS01405 and OXB_RS07860 and OXB_RS09240 and OXB_RS07990) or (OXB_RS07975 and OXB_RS01395) or (OXB_RS09430 and OXB_RS07820 and OXB_RS09225)

51. sulfate transport in via proton symport, EC 2.A.53.-.-
   Sulfate [extracellular space] + H+ [extracellular space] <=> Sulfate [cytosol] + H+ [cytosol]
   Genes: OXB_RS13605 and OXB_RS08400

52. Gly-Leu ABC transporters, EC 3.A.1.5.-
   H2O [cytosol] + ATP [cytosol] + Gly-Leu [extracellular space] => ADP [cytosol] + Phosphate [cytosol] + H+ [cytosol] + Gly-Leu [cytosol]
   Genes: (OXB_RS07865 and OXB_RS07995 and OXB_RS01400 and OXB_RS09245) or OXB_RS09235 or (OXB_RS09240 and OXB_RS01405 and OXB_RS07860 and OXB_RS07990) or (OXB_RS07975 and OXB_RS01395) or (OXB_RS09225 and OXB_RS09430 and OXB_RS07820)

53. Biotin ABC transporter
   H2O [cytosol] + ATP [cytosol] + BIOT [extracellular space] => ADP [cytosol] + Phosphate [cytosol] + H+ [cytosol] + BIOT [cytosol]
   Genes: OXB_RS03935 and OXB_RS13460 and OXB_RS17580

54. ABC-type manganese permease complex, EC 3.6.3.35, 3.A.1.15.-, 7.2.2.c
   H2O [cytosol] + ATP [cytosol] + Mn2+ [extracellular space] => ADP [cytosol] + Phosphate [cytosol] + Mn2+ [cytosol] + H+ [cytosol]
   Genes: OXB_RS16760 and OXB_RS16770 and OXB_RS16765

55. O2 transport via diffusion
   O2 [extracellular space] <=> O2 [cytosol]

56. Vitamin ABC transport
   H2O [cytosol] + ATP [cytosol] + Vitamin B12 [extracellular space] => ADP [cytosol] + Phosphate [cytosol] + H+ [cytosol] + Vitamin B12 [cytosol]
   Genes: OXB_RS07205 and OXB_RS08110 and OXB_RS08115 and OXB_RS08120 and OXB_RS01140 and OXB_RS06455 and OXB_RS16460

57. Dipeptide transport via ABC system (gly-glu)
   H2O [cytosol] + ATP [cytosol] + gly-glu-L [extracellular space] => ADP [cytosol] + Phosphate [cytosol] + H+ [cytosol] + gly-glu-L [cytosol]
   Genes: (OXB_RS07865 and OXB_RS07995 and OXB_RS01400 and OXB_RS09245) or OXB_RS09235 or (OXB_RS01405 and OXB_RS07860 and OXB_RS09240 and OXB_RS07990) or (OXB_RS07975 and OXB_RS01395) or (OXB_RS07820 and OXB_RS09430 and OXB_RS09225)

58. L-valine transport in via proton symport
   H+ [extracellular space] + L-Valine [extracellular space] <=> H+ [cytosol] + L-Valine [cytosol]
   Genes: OXB_RS16745 and OXB_RS08410 and OXB_RS04730

59. oligopeptide-transporting ATPase, EC 3.6.3.23, 3.A.1.5.-
   H2O [cytosol] + ATP [cytosol] + Ala-Gln [extracellular space] => ADP [cytosol] + Phosphate [cytosol] + H+ [cytosol] + Ala-Gln [cytosol]
   Genes: (OXB_RS07865 and OXB_RS07995 and OXB_RS01400 and OXB_RS09245) or OXB_RS09235 or (OXB_RS01405 and OXB_RS07860 and OXB_RS09240 and OXB_RS07990) or (OXB_RS07975 and OXB_RS01395) or (OXB_RS09225 and OXB_RS09430 and OXB_RS07820)

60. Uracil permease, EC 2.A.40.-.-
   H+ [extracellular space] + Uracil [extracellular space] <=> H+ [cytosol] + Uracil [cytosol]
   Genes: OXB_RS08075 or OXB_RS10055

61. Dipeptide transport via ABC system (met-ala), EC 3.A.1.5.-
   H2O [cytosol] + ATP [cytosol] + met-L-ala-L [extracellular space] => ADP [cytosol] + Phosphate [cytosol] + H+ [cytosol] + met-L-ala-L [cytosol]
   Genes: (OXB_RS07865 and OXB_RS07995 and OXB_RS01400 and OXB_RS09245) or OXB_RS09235 or (OXB_RS09240 and OXB_RS01405 and OXB_RS07860 and OXB_RS07990) or (OXB_RS07975 and OXB_RS01395) or (OXB_RS09430 and OXB_RS07820 and OXB_RS09225)

62. Dipeptide transport via ABC system (gly-asn), EC 3.A.1.5.-
   H2O [cytosol] + ATP [cytosol] + gly-asn-L [extracellular space] => ADP [cytosol] + Phosphate [cytosol] + H+ [cytosol] + gly-asn-L [cytosol]
   Genes: (OXB_RS07865 and OXB_RS07995 and OXB_RS01400 and OXB_RS09245) or OXB_RS09235 or (OXB_RS09240 and OXB_RS01405 and OXB_RS07860 and OXB_RS07990) or (OXB_RS07975 and OXB_RS01395) or (OXB_RS07820 and OXB_RS09430 and OXB_RS09225)

63. oligopeptide-transporting ATPase, EC 3.6.3.23, 3.A.1.5.-
   H2O [cytosol] + ATP [cytosol] + Ala-His [extracellular space] => ADP [cytosol] + Phosphate [cytosol] + H+ [cytosol] + Ala-His [cytosol]
   Genes: (OXB_RS07865 and OXB_RS07995 and OXB_RS01400 and OXB_RS09245) or OXB_RS09235 or (OXB_RS01405 and OXB_RS07860 and OXB_RS09240 and OXB_RS07990) or (OXB_RS07975 and OXB_RS01395) or (OXB_RS09430 and OXB_RS07820 and OXB_RS09225)

64. CO2 transporter via diffusion
   CO2 [extracellular space] <=> CO2 [cytosol]

65. chlorideion transport out via diffusion
   Cl- [extracellular space] => Cl- [cytosol]

66. ammonium transport out via K+ antiport
   NH3 [extracellular space] + K+ [cytosol] => NH3 [cytosol] + K+ [extracellular space]

67. Copper transport via ABC system
   H2O [cytosol] + ATP [cytosol] + Cu2+ [extracellular space] => ADP [cytosol] + Phosphate [cytosol] + Cu2+ [cytosol] + H+ [cytosol]
   Genes: OXB_RS05780 and OXB_RS01475 and OXB_RS02710 and OXB_RS03080

68. Copper-transporting ATPase, EC 3.6.3.-, 3.6.3.4, 3.A.3.-.-
   H2O [cytosol] + ATP [cytosol] + Cu2+ [cytosol] => ADP [cytosol] + Phosphate [cytosol] + Cu2+ [extracellular space] + H+ [cytosol]
   Genes: OXB_RS05780 and OXB_RS01475 and OXB_RS02710 and OXB_RS03080

69. Mg2+-importing ATPase, EC 3.6.3.2, 7.2.2.m
   H2O [cytosol] + ATP [cytosol] + Mg [extracellular space] => ADP [cytosol] + Phosphate [cytosol] + H+ [cytosol] + Mg [cytosol]

70. magnesium transport in/out via permease (no H+), EC 1.A.35.-.-
   Mg [cytosol] <=> Mg [extracellular space]
   Genes: OXB_RS17310

71. EX_pro_L_e
   L-Proline [cytosol] <=> L-Proline [extracellular space]
   Genes: OXB_RS00620

72. L-proline transport in via proton symport
   H+ [extracellular space] + L-Proline [extracellular space] <=> H+ [cytosol] + L-Proline [cytosol]
   Genes: OXB_RS00620

Genes: OXB_RS12115, OXB_RS15740, OXB_RS04550, OXB_RS03525, OXB_RS13975, OXB_RS03145, OXB_RS04420, OXB_RS00485, OXB_RS16865, OXB_RS04655, OXB_RS04650, OXB_RS00490, OXB_RS16860, OXB_RS16855, OXB_RS05780, OXB_RS03080, OXB_RS01475, OXB_RS02710, OXB_RS07955, OXB_RS13520, OXB_RS07865, OXB_RS07995, OXB_RS01400, OXB_RS09245, OXB_RS09235, OXB_RS01405, OXB_RS07860, OXB_RS09240, OXB_RS07990, OXB_RS07975, OXB_RS01395, OXB_RS09430, OXB_RS07820, OXB_RS09225, OXB_RS03010, OXB_RS13320, OXB_RS13325, OXB_RS13310, OXB_RS13315, OXB_RS16745, OXB_RS08410, OXB_RS04730, OXB_RS11520, OXB_RS08020, OXB_RS06040, OXB_RS01770, OXB_RS01775, OXB_RS15930, OXB_RS02840, OXB_RS16925, OXB_RS07930, OXB_RS16920, OXB_RS11490, OXB_RS04580, OXB_RS08075, OXB_RS11700, OXB_RS07205, OXB_RS08110, OXB_RS08115, OXB_RS08120, OXB_RS01140, OXB_RS06455, OXB_RS16460, OXB_RS00605, OXB_RS03590, OXB_RS01675, OXB_RS05765, OXB_RS01040, OXB_RS00620, OXB_RS00425, OXB_RS17310, OXB_RS09015, OXB_RS06740, OXB_RS06680, OXB_RS01205, OXB_RS01970, OXB_RS13605, OXB_RS08400, OXB_RS09780, OXB_RS09790, OXB_RS09785, OXB_RS09775, OXB_RS03935, OXB_RS13460, OXB_RS17580, OXB_RS16760, OXB_RS16770, OXB_RS16765, OXB_RS10055, OXB_RS11880, OXB_RS11890, OXB_RS11885